A KEGG organism pathway
Organism: Klebsiella michiganensis M1 (Prokaryotes > Bacteria > Enterobacteria > Klebsiella)
The steps and any description are KEGG's general ones. This genome's genes are matched to them by orthology.

[Reaction sequence 1 (genes listed for only part of it)]
1. GTP => Formamidopyrimidine nucleoside triphosphate. GTP + H2O <=> Formamidopyrimidine nucleoside triphosphate (R00428, EC 3.5.4.16). Catalysed by GTP cyclohydrolase IA: folE (HR38_23885).
2. Formamidopyrimidine nucleoside triphosphate => 2,5-Diaminopyrimidine nucleoside triphosphate. Formamidopyrimidine nucleoside triphosphate + H2O <=> 2,5-Diaminopyrimidine nucleoside triphosphate + Formate (R05046, EC 3.5.4.16). Catalysed by GTP cyclohydrolase IA: folE.
3. 2,5-Diaminopyrimidine nucleoside triphosphate <=> 2,5-Diamino-6-(5'-triphosphoryl-3',4'-trihydroxy-2'-oxopentyl)-amino-4-oxopyrimidine (R05048, EC 3.5.4.16). Catalysed by GTP cyclohydrolase IA: folE.
4. 2,5-Diamino-6-(5'-triphosphoryl-3',4'-trihydroxy-2'-oxopentyl)-amino-4-oxopyrimidine => 7,8-Dihydroneopterin 3'-triphosphate. 7,8-Dihydroneopterin 3'-triphosphate + H2O <=> 2,5-Diamino-6-(5'-triphosphoryl-3',4'-trihydroxy-2'-oxopentyl)-amino-4-oxopyrimidine (R04639, EC 3.5.4.16). Catalysed by GTP cyclohydrolase IA: folE.
5. 7,8-Dihydroneopterin 3'-triphosphate => Dihydroneopterin phosphate. 7,8-Dihydroneopterin 3'-triphosphate + H2O <=> Dihydroneopterin phosphate + Diphosphate (R04638, EC 3.6.1.67). Catalysed by dihydroneopterin triphosphate diphosphatase: nudB (HR38_22245).
6. Dihydroneopterin phosphate => 7,8-Dihydroneopterin. Reaction R04621. No gene is listed for this step.
  Alternative to steps 5-6: 7,8-Dihydroneopterin 3'-triphosphate => 7,8-Dihydroneopterin. 7,8-Dihydroneopterin 3'-triphosphate + 3 H2O <=> 7,8-Dihydroneopterin + 3 Orthophosphate (R04620, EC 3.1.3.1). Catalysed by alkaline phosphatase: HR38_11140.
7. 7,8-Dihydroneopterin => 6-(Hydroxymethyl)-7,8-dihydropterin. 7,8-Dihydroneopterin <=> Glycolaldehyde + 6-(Hydroxymethyl)-7,8-dihydropterin (R03504, EC 4.1.2.25). Catalysed by 7,8-dihydroneopterin aldolase/epimerase/oxygenase: folB (HR38_01665).
8. 6-(Hydroxymethyl)-7,8-dihydropterin => 6-Hydroxymethyl-7,8-dihydropterin diphosphate. ATP + 6-(Hydroxymethyl)-7,8-dihydropterin <=> AMP + 6-Hydroxymethyl-7,8-dihydropterin diphosphate (R03503, EC 2.7.6.3). Catalysed by 2-amino-4-hydroxy-6-hydroxymethyldihydropteridine diphosphokinase: HR38_09950.
9. From the product of step 7: 6-(Hydroxymethyl)-7,8-dihydropterin => Dihydropteroate. 6-(Hydroxymethyl)-7,8-dihydropterin + 4-Aminobenzoate <=> Dihydropteroate + H2O (R03066, EC 2.5.1.15). Catalysed by dihydropteroate synthase: folP (HR38_02245).
10. From the product of step 8: 6-Hydroxymethyl-7,8-dihydropterin diphosphate => Dihydropteroate. 6-Hydroxymethyl-7,8-dihydropterin diphosphate + 4-Aminobenzoate <=> Diphosphate + Dihydropteroate (R03067, EC 2.5.1.15). Catalysed by dihydropteroate synthase: folP.
11. Dihydropteroate => Dihydrofolate. ATP + Dihydropteroate + L-Glutamate <=> ADP + Orthophosphate + Dihydrofolate (R02237, EC 6.3.2.12, 6.3.2.17). Catalysed by dihydrofolate synthase / folylpolyglutamate synthase: HR38_24695.
12. Dihydrofolate <=> Tetrahydrofolate. Tetrahydrofolate + NAD+ <=> Dihydrofolate + NADH + H+ (R00936, EC 1.5.1.3). Catalysed by dihydrofolate reductase: folA (HR38_09410); dihydromonapterin reductase / dihydrofolate reductase: HR38_20150. Alternatively: Tetrahydrofolate + NADP+ <=> Dihydrofolate + NADPH + H+ (R00939, EC 1.5.1.3). Catalysed by dihydrofolate reductase: folA; dihydromonapterin reductase / dihydrofolate reductase: HR38_20150.

[Reaction sequence 2]
1. GTP => Formamidopyrimidine nucleoside triphosphate. Reaction R00428 (folE), as in step 1 of reaction sequence 1.
2. Formamidopyrimidine nucleoside triphosphate => 2,5-Diaminopyrimidine nucleoside triphosphate. Reaction R05046 (folE), as in step 2 of reaction sequence 1.
3. 2,5-Diaminopyrimidine nucleoside triphosphate => 2,5-Diamino-6-(5'-triphosphoryl-3',4'-trihydroxy-2'-oxopentyl)-amino-4-oxopyrimidine. Reaction R05048 (folE), as in step 3 of reaction sequence 1.
4. 2,5-Diamino-6-(5'-triphosphoryl-3',4'-trihydroxy-2'-oxopentyl)-amino-4-oxopyrimidine => 7,8-Dihydroneopterin 3'-triphosphate. Reaction R04639 (folE), as in step 4 of reaction sequence 1.
5. 7,8-Dihydroneopterin 3'-triphosphate => 6-Carboxy-5,6,7,8-tetrahydropterin. 7,8-Dihydroneopterin 3'-triphosphate + H2O <=> 6-Carboxy-5,6,7,8-tetrahydropterin + Acetaldehyde + Triphosphate (R09959, EC 4.1.2.50). Catalysed by 6-pyruvoyltetrahydropterin/6-carboxytetrahydropterin synthase: HR38_27250.
6. 6-Carboxy-5,6,7,8-tetrahydropterin => 7-Carboxy-7-carbaguanine. 6-Carboxy-5,6,7,8-tetrahydropterin <=> 7-Carboxy-7-carbaguanine + Ammonia (R10002, EC 4.3.99.3). Catalysed by 7-carboxy-7-deazaguanine synthase: HR38_27255.
7. 7-Carboxy-7-carbaguanine => 7-Cyano-7-carbaguanine. 2 ATP + Ammonia + 7-Carboxy-7-carbaguanine <=> 2 AMP + 2 Diphosphate + 7-Cyano-7-carbaguanine (R09978, EC 6.3.4.20). Catalysed by 7-cyano-7-deazaguanine synthase: HR38_11530.
8. 7-Cyano-7-carbaguanine => 7-Aminomethyl-7-carbaguanine. 7-Aminomethyl-7-carbaguanine + 2 NADP+ <=> 7-Cyano-7-carbaguanine + 2 NADPH + 2 H+ (R07605, EC 1.7.1.13). Catalysed by 7-cyano-7-deazaguanine reductase: queF (HR38_27340).

[Reaction sequence 3]
1. GTP => (8S)-3',8-Cyclo-7,8-dihydroguanosine 5'-triphosphate. GTP + S-Adenosyl-L-methionine + Reduced acceptor <=> (8S)-3',8-Cyclo-7,8-dihydroguanosine 5'-triphosphate + 5'-Deoxyadenosine + L-Methionine + Acceptor (R09394, EC 4.1.99.22). Catalysed by GTP 3',8-cyclase: moaA (HR38_13775).
2. (8S)-3',8-Cyclo-7,8-dihydroguanosine 5'-triphosphate => Precursor Z. (8S)-3',8-Cyclo-7,8-dihydroguanosine 5'-triphosphate + H2O <=> Precursor Z + Diphosphate (R11372, EC 4.6.1.17). Catalysed by cyclic pyranopterin monophosphate synthase: moaC (HR38_13785).
3. Precursor Z => Molybdopterin. Precursor Z + 2 Thiocarboxy-[sulfur-carrier protein] <=> Molybdopterin + 2 Sulfur-carrier protein (R09395, EC 2.8.1.12). Catalysed by molybdopterin synthase catalytic subunit: moaE (HR38_13795).
4. Molybdopterin => Adenylated molybdopterin. ATP + Molybdopterin <=> Diphosphate + Adenylated molybdopterin (R09726, EC 2.7.7.75). Catalysed by molybdopterin adenylyltransferase: HR38_13780; molybdopterin adenylyltransferase: mogA (HR38_09175).
5. Adenylated molybdopterin => Molybdoenzyme molybdenum cofactor. Adenylated molybdopterin + Molybdate <=> Molybdoenzyme molybdenum cofactor + AMP + H2O (R09735, EC 2.10.1.1). Catalysed by molybdopterin molybdotransferase: HR38_14055.

[Further reactions]
  GTP => 2,5-Diamino-6-(5-phospho-D-ribosylamino)pyrimidin-4(3H)-one. GTP + 4 H2O <=> Formate + 2,5-Diamino-6-(5-phospho-D-ribosylamino)pyrimidin-4(3H)-one + 2 Orthophosphate (R00425, EC 3.5.4.25). Catalysed by GTP cyclohydrolase II: ribA (HR38_16710).
  7,8-Dihydroneopterin 3'-triphosphate => 6-Pyruvoyltetrahydropterin. 7,8-Dihydroneopterin 3'-triphosphate <=> 6-Pyruvoyltetrahydropterin + Triphosphate (R04286, EC 4.2.3.12). Catalysed by 6-pyruvoyltetrahydropterin/6-carboxytetrahydropterin synthase: HR38_27250.
  7,8-Dihydroneopterin 3'-triphosphate <=> 7,8-Dihydromonapterin 3'-triphosphate (R11082, EC 5.1.99.7). Catalysed by D-erythro-7,8-dihydroneopterin triphosphate epimerase: folX (HR38_24625).
  7,8-Dihydroneopterin => 7,8-Dihydroxanthopterin. 7,8-Dihydroneopterin + Oxygen <=> 7,8-Dihydroxanthopterin + Formate + Glycolaldehyde (R11037, EC 1.13.11.81). Catalysed by 7,8-dihydroneopterin aldolase/epimerase/oxygenase: folB.
  7,8-Dihydroneopterin <=> 7,8-Dihydromonapterin (R11073, EC 5.1.99.8). Catalysed by 7,8-dihydroneopterin aldolase/epimerase/oxygenase: folB.
  7,8-Dihydromonapterin => 5,6,7,8-Tetrahydromonapterin. 5,6,7,8-Tetrahydromonapterin + NADP+ <=> 7,8-Dihydromonapterin + NADPH + H+ (R11019, EC 1.5.1.50). Catalysed by dihydromonapterin reductase / dihydrofolate reductase: HR38_20150.
  4-(beta-D-Ribofuranosyl)aniline 5'-phosphate + 6-Hydroxymethyl-7,8-dihydropterin diphosphate => N-[(7,8-Dihydropterin-6-yl)methyl]-4-(beta-D-ribofuranosyl)aniline 5'-phosphate. 6-Hydroxymethyl-7,8-dihydropterin diphosphate + 4-(beta-D-Ribofuranosyl)aniline 5'-phosphate <=> N-[(7,8-Dihydropterin-6-yl)methyl]-4-(beta-D-ribofuranosyl)aniline 5'-phosphate + Diphosphate (R10339, EC 2.5.1.105). Catalysed by 7,8-dihydropterin-6-yl-methyl-4-(beta-D-ribofuranosyl)aminobenzene 5'-phosphate synthase: HR38_19515.
  Dihydrofolate <=> Folate. Dihydrofolate + NAD+ <=> Folate + NADH + H+ (R02235, EC 1.5.1.3). Catalysed by dihydrofolate reductase: folA.
  Folate => Tetrahydrofolate. Tetrahydrofolate + 2 NAD+ <=> Folate + 2 NADH + 2 H+ (R00937, EC 1.5.1.3). Catalysed by dihydrofolate reductase: folA.
  Tetrahydrofolate <=> THF-L-glutamate. ATP + Tetrahydrofolate + L-Glutamate <=> ADP + Orthophosphate + THF-L-glutamate (R00942, EC 6.3.2.17). Catalysed by dihydrofolate synthase / folylpolyglutamate synthase: HR38_24695.
  Folate => Tetrahydrofolate. Tetrahydrofolate + 2 NADP+ <=> Folate + 2 NADPH + 2 H+ (R00940, EC 1.5.1.3). Catalysed by dihydrofolate reductase: folA.
  Dihydrofolate <=> Folate. Dihydrofolate + NADP+ <=> Folate + NADPH + H+ (R02236, EC 1.5.1.3). Catalysed by dihydrofolate reductase: folA.
  7,8-Dihydrobiopterin => Tetrahydrobiopterin. Tetrahydrobiopterin + NADP+ <=> 7,8-Dihydrobiopterin + NADPH + H+ (R11765, EC 1.5.1.3). Catalysed by dihydrofolate reductase: folA.
  Molybdoenzyme molybdenum cofactor => Guanylyl molybdenum cofactor. Molybdoenzyme molybdenum cofactor + GTP <=> Guanylyl molybdenum cofactor + Diphosphate (R11581, EC 2.7.7.77). Catalysed by molybdenum cofactor guanylyltransferase: mobA (HR38_05340).
  Molybdoenzyme molybdenum cofactor => Cytidylyl molybdenum cofactor. Molybdoenzyme molybdenum cofactor + CTP <=> Cytidylyl molybdenum cofactor + Diphosphate (R11582, EC 2.7.7.76). Catalysed by molybdenum cofactor cytidylyltransferase: HR38_21630.
  Chorismate => 4-Amino-4-deoxychorismate. Chorismate + L-Glutamine <=> 4-Amino-4-deoxychorismate + L-Glutamate (R01716, EC 2.6.1.85). Catalysed by para-aminobenzoate synthetase component II: HR38_03100; para-aminobenzoate synthetase component I: pabB (HR38_21930).
  4-Amino-4-deoxychorismate => 4-Aminobenzoate. 4-Amino-4-deoxychorismate <=> 4-Aminobenzoate + Pyruvate (R05553, EC 4.1.3.38). Catalysed by 4-amino-4-deoxychorismate lyase: HR38_15840.
  THF-polyglutamate <=> THF-polyglutamate. ATP + THF-polyglutamate(n) + L-Glutamate <=> ADP + Orthophosphate + THF-polyglutamate(n+1) (R04241, EC 6.3.2.17). Catalysed by dihydrofolate synthase / folylpolyglutamate synthase: HR38_24695.

The pathway described above: Folate biosynthesis - Klebsiella michiganensis M1
KEGG pathway kom00790
Class: Metabolism > Metabolism of cofactors and vitamins

[Modules complete in this genome]
  Tetrahydrofolate biosynthesis, GTP => THF (M00126)
  Molybdenum cofactor biosynthesis, GTP => molybdenum cofactor (M00880)
  PreQ1 biosynthesis, GTP => 7-Aminomethyl-7-deazaguanine (M00988)
